A KEGG organism pathway
Organism: Francisella tularensis subsp. tularensis TIGB03 (Prokaryotes > Bacteria > other Gammaproteobacteria > Francisella)
Projected from a reference pathway through KEGG orthologs, so not all of it need apply to this organism.

Genes
* rnc (FTU_1568): Ribonuclease III [K03685; EC 3.1.26.3]
* orn (FTU_0213): oligoribonuclease [K13288; EC 3.1.-.-]

The pathway described above: Ribosome biogenesis in eukaryotes - Francisella tularensis subsp. tularensis TIGB03
KEGG pathway ftg03008
Class: Genetic Information Processing > Translation

Ribosomes are the cellular factories responsible for making proteins. In eukaryotes, ribosome biogenesis involves the production and correct assembly of four rRNAs and about 80 ribosomal proteins. It requires hundreds of factors not present in the mature particle. In the absence of these proteins, ribosome biogenesis is stalled and cell growth is terminated even under optimal growth conditions. The primary pre-rRNA transcript is assembled into the 90S pre-ribosome, which contains both 40S and 60S assembly factors. Within this complex, the pre-rRNA is cleaved. pre-60S ribosomes are subjected to several sequential processing steps in the nucleoplasm involving numerous assembly intermediates before it is exported to the cytoplasm and matured into the 60S ribosomal subunit. The pre-40S ribosome is matured to the small ribosomal subunit in the cytoplasm by cleavage.
